One subsystem of TFA model of The Consensus Genome-Scale Metabolic Model of Yeast (SchubertP/DeleteriousGenes), a genome-scale metabolic model of Saccharomyces cerevisiae S288C: 365 reactions and 29 genes (part 1 of 3).

1. Glycerol-2-phosphate phosphohydrolase, EC 3.1.3.19
   H2O + glycerol 2-phosphate(2-) → glycerol + phosphate  (cytoplasm)

2. glycerol dehydrogenase (NADP-dependent), EC 1.1.1.156
   glycerol + NADP(+) → glycerone + H+ + NADPH + flux forward coupling for R_GLYCDy  (cytoplasm)
   Genes: GCY1
   Evidence: PMID 11113971

3. dihydroxyacetone kinase, EC 2.7.1.28, 2.7.1.29
   ATP + glycerone → ADP + dihydroxyacetone phosphate + H+ + flux forward coupling for R_DHAK  (cytoplasm)
   Genes: DAK2 or DAK1

4. glycerol kinase, EC 2.7.1.30
   ATP + glycerol → ADP + glycerol 3-phosphate + H+ + flux forward coupling for R_GLYK  (cytoplasm)
   Genes: GUT1

5. glycerol-3-phosphatase, EC 3.1.3.21
   glycerol 3-phosphate + H2O → glycerol + phosphate + flux forward coupling for R_G3PT  (cytoplasm)
   Genes: GPP2 or GPP1

6. glycerol-3-phosphate acyltransferase (16:0), ER membrane, EC 2.3.1.15, 2.3.1.42
   2 H+ + palmitoyl-CoA + glycerol 3-phosphate → coenzyme A + 1-acyl-sn-glycerol 3-phosphate (16:0)  (endoplasmic reticulum membrane)
   Genes: SCT1 or GPT2
   Evidence: PMID 22345606

7. 1-acyl-sn-glycerol-3-phosphate acyltransferase (1-16:0, 2-16:1), ER membrane, EC 2.3.1.23, 2.3.1.51
   palmitoleoyl-CoA(4-) + 1-acyl-sn-glycerol 3-phosphate (16:0) → coenzyme A + phosphatidate (1-16:0, 2-16:1)  (endoplasmic reticulum membrane)
   Genes: ALE1
   Evidence: PMID 22345606

8. PA phosphatase (1-16:0, 2-16:1), ER membrane, EC 3.1.3.4
   H2O + phosphatidate (1-16:0, 2-16:1) → 2 H+ + phosphate + diglyceride (1-16:0, 2-16:1)  (endoplasmic reticulum membrane)
   Genes: PAH1
   Evidence: PMID 22345606

9. diacylglycerol acyltransferase (1-16:0, 2-16:1, 3-16:0), ER membrane, EC 2.3.1.20, 2.3.1.22, 2.3.1.26
   palmitoyl-CoA + diglyceride (1-16:0, 2-16:1) → coenzyme A + triglyceride (1-16:0, 2-16:1, 3-16:0)  (endoplasmic reticulum membrane)
   Genes: ARE1 or ARE2 or DGA1
   Evidence: PMID 22345606

10. diacylglycerol acyltransferase (1-16:0, 2-16:1, 3-16:1), ER membrane, EC 2.3.1.20, 2.3.1.22, 2.3.1.26
   palmitoleoyl-CoA(4-) + diglyceride (1-16:0, 2-16:1) → coenzyme A + triglyceride (1-16:0, 2-16:1, 3-16:1)  (endoplasmic reticulum membrane)
   Genes: ARE1 or ARE2 or DGA1
   Evidence: PMID 22345606

11. PE (1-16:0, 2-16:1) diacylglycerol (1-16:0, 2-16:1) acyltransferase, ER membrane, EC 2.3.1.158
   diglyceride (1-16:0, 2-16:1) + phosphatidylethanolamine (1-16:0, 2-16:1) ⇌ triglyceride (1-16:0, 2-16:1, 3-16:1) + 1-acylglycerophosphoethanolamine (16:0)  (endoplasmic reticulum membrane)
   Genes: LRO1
   Evidence: PMID 22345606

12. PE (1-16:0, 2-18:1) diacylglycerol (1-16:0, 2-16:1) acyltransferase, ER membrane, EC 2.3.1.158
   diglyceride (1-16:0, 2-16:1) + phosphatidylethanolamine (1-16:0, 2-18:1) ⇌ triglyceride (1-16:0, 2-16:1, 3-18:1) + 1-acylglycerophosphoethanolamine (16:0)  (endoplasmic reticulum membrane)
   Genes: LRO1
   Evidence: PMID 22345606

13. PE (1-16:0, 2-16:1) diacylglycerol (1-16:1, 2-16:1) acyltransferase, ER membrane, EC 2.3.1.158
   diglyceride (1-16:1, 2-16:1) + phosphatidylethanolamine (1-16:0, 2-16:1) ⇌ triglyceride (1-16:1, 2-16:1, 3-16:1) + 1-acylglycerophosphoethanolamine (16:0)  (endoplasmic reticulum membrane)
   Genes: LRO1
   Evidence: PMID 22345606

14. PE (1-16:0, 2-18:1) diacylglycerol (1-16:1, 2-16:1) acyltransferase, ER membrane, EC 2.3.1.158
   diglyceride (1-16:1, 2-16:1) + phosphatidylethanolamine (1-16:0, 2-18:1) ⇌ triglyceride (1-16:1, 2-16:1, 3-18:1) + 1-acylglycerophosphoethanolamine (16:0)  (endoplasmic reticulum membrane)
   Genes: LRO1
   Evidence: PMID 22345606

15. PE (1-16:0, 2-16:1) diacylglycerol (1-18:0, 2-16:1) acyltransferase, ER membrane, EC 2.3.1.158
   diglyceride (1-18:0, 2-16:1) + phosphatidylethanolamine (1-16:0, 2-16:1) ⇌ triglyceride (1-18:0, 2-16:1, 3-16:1) + 1-acylglycerophosphoethanolamine (16:0)  (endoplasmic reticulum membrane)
   Genes: LRO1
   Evidence: PMID 22345606

16. PE (1-16:0, 2-18:1) diacylglycerol (1-18:0, 2-16:1) acyltransferase, ER membrane, EC 2.3.1.158
   diglyceride (1-18:0, 2-16:1) + phosphatidylethanolamine (1-16:0, 2-18:1) ⇌ triglyceride (1-18:0, 2-16:1, 3-18:1) + 1-acylglycerophosphoethanolamine (16:0)  (endoplasmic reticulum membrane)
   Genes: LRO1
   Evidence: PMID 22345606

17. PE (1-16:0, 2-16:1) diacylglycerol (1-18:1, 2-16:1) acyltransferase, ER membrane, EC 2.3.1.158
   diglyceride (1-18:1, 2-16:1) + phosphatidylethanolamine (1-16:0, 2-16:1) ⇌ triglyceride (1-18:1, 2-16:1, 3-16:1) + 1-acylglycerophosphoethanolamine (16:0)  (endoplasmic reticulum membrane)
   Genes: LRO1
   Evidence: PMID 22345606

18. PE (1-16:0, 2-18:1) diacylglycerol (1-18:1, 2-16:1) acyltransferase, ER membrane, EC 2.3.1.158
   diglyceride (1-18:1, 2-16:1) + phosphatidylethanolamine (1-16:0, 2-18:1) ⇌ triglyceride (1-18:1, 2-16:1, 3-18:1) + 1-acylglycerophosphoethanolamine (16:0)  (endoplasmic reticulum membrane)
   Genes: LRO1
   Evidence: PMID 22345606

19. PE (1-16:0, 2-16:1) diacylglycerol (1-16:0, 2-18:1) acyltransferase, ER membrane, EC 2.3.1.158
   diglyceride (1-16:0, 2-18:1) + phosphatidylethanolamine (1-16:0, 2-16:1) ⇌ triglyceride (1-16:0, 2-18:1, 3-16:1) + 1-acylglycerophosphoethanolamine (16:0)  (endoplasmic reticulum membrane)
   Genes: LRO1
   Evidence: PMID 22345606

20. PE (1-16:0, 2-18:1) diacylglycerol (1-16:0, 2-18:1) acyltransferase, ER membrane, EC 2.3.1.158
   diglyceride (1-16:0, 2-18:1) + phosphatidylethanolamine (1-16:0, 2-18:1) ⇌ triglyceride (1-16:0, 2-18:1, 3-18:1) + 1-acylglycerophosphoethanolamine (16:0)  (endoplasmic reticulum membrane)
   Genes: LRO1
   Evidence: PMID 22345606

21. PE (1-16:0, 2-16:1) diacylglycerol (1-16:1, 2-18:1) acyltransferase, ER membrane, EC 2.3.1.158
   diglyceride (1-16:1, 2-18:1) + phosphatidylethanolamine (1-16:0, 2-16:1) ⇌ triglyceride (1-16:1, 2-18:1, 3-16:1) + 1-acylglycerophosphoethanolamine (16:0)  (endoplasmic reticulum membrane)
   Genes: LRO1
   Evidence: PMID 22345606

22. PE (1-16:0, 2-18:1) diacylglycerol (1-16:1, 2-18:1) acyltransferase, ER membrane, EC 2.3.1.158
   diglyceride (1-16:1, 2-18:1) + phosphatidylethanolamine (1-16:0, 2-18:1) ⇌ triglyceride (1-16:1, 2-18:1, 3-18:1) + 1-acylglycerophosphoethanolamine (16:0)  (endoplasmic reticulum membrane)
   Genes: LRO1
   Evidence: PMID 22345606

23. PE (1-16:0, 2-16:1) diacylglycerol (1-18:0, 2-18:1) acyltransferase, ER membrane, EC 2.3.1.158
   diglyceride (1-18:0, 2-18:1) + phosphatidylethanolamine (1-16:0, 2-16:1) ⇌ triglyceride (1-18:0, 2-18:1, 3-16:1) + 1-acylglycerophosphoethanolamine (16:0)  (endoplasmic reticulum membrane)
   Genes: LRO1
   Evidence: PMID 22345606

24. PE (1-16:0, 2-18:1) diacylglycerol (1-18:0, 2-18:1) acyltransferase, ER membrane, EC 2.3.1.158
   diglyceride (1-18:0, 2-18:1) + phosphatidylethanolamine (1-16:0, 2-18:1) ⇌ triglyceride (1-18:0, 2-18:1, 3-18:1) + 1-acylglycerophosphoethanolamine (16:0)  (endoplasmic reticulum membrane)
   Genes: LRO1
   Evidence: PMID 22345606

25. PE (1-16:0, 2-16:1) diacylglycerol (1-18:1, 2-18:1) acyltransferase, ER membrane, EC 2.3.1.158
   diglyceride (1-18:1, 2-18:1) + phosphatidylethanolamine (1-16:0, 2-16:1) ⇌ triglyceride (1-18:1, 2-18:1, 3-16:1) + 1-acylglycerophosphoethanolamine (16:0)  (endoplasmic reticulum membrane)
   Genes: LRO1
   Evidence: PMID 22345606

26. PE (1-16:0, 2-18:1) diacylglycerol (1-18:1, 2-18:1) acyltransferase, ER membrane, EC 2.3.1.158
   diglyceride (1-18:1, 2-18:1) + phosphatidylethanolamine (1-16:0, 2-18:1) ⇌ triglyceride (1-18:1, 2-18:1, 3-18:1) + 1-acylglycerophosphoethanolamine (16:0)  (endoplasmic reticulum membrane)
   Genes: LRO1
   Evidence: PMID 22345606

27. PE (1-16:1, 2-18:1) diacylglycerol (1-18:1, 2-18:1) acyltransferase, ER membrane, EC 2.3.1.158
   diglyceride (1-18:1, 2-18:1) + phosphatidylethanolamine (1-16:1, 2-18:1) ⇌ triglyceride (1-18:1, 2-18:1, 3-18:1) + 1-acylglycerophosphoethanolamine (16:1)  (endoplasmic reticulum membrane)
   Genes: LRO1
   Evidence: PMID 22345606

28. PE (1-16:1, 2-16:1) diacylglycerol (1-16:0, 2-16:1) acyltransferase, ER membrane, EC 2.3.1.158
   diglyceride (1-16:0, 2-16:1) + phosphatidylethanolamine (1-16:1, 2-16:1) ⇌ triglyceride (1-16:0, 2-16:1, 3-16:1) + 1-acylglycerophosphoethanolamine (16:1)  (endoplasmic reticulum membrane)
   Genes: LRO1
   Evidence: PMID 22345606

29. PE (1-16:1, 2-18:1) diacylglycerol (1-16:0, 2-16:1) acyltransferase, ER membrane, EC 2.3.1.158
   diglyceride (1-16:0, 2-16:1) + phosphatidylethanolamine (1-16:1, 2-18:1) ⇌ triglyceride (1-16:0, 2-16:1, 3-18:1) + 1-acylglycerophosphoethanolamine (16:1)  (endoplasmic reticulum membrane)
   Genes: LRO1
   Evidence: PMID 22345606

30. PE (1-16:1, 2-16:1) diacylglycerol (1-16:1, 2-16:1) acyltransferase, ER membrane, EC 2.3.1.158
   diglyceride (1-16:1, 2-16:1) + phosphatidylethanolamine (1-16:1, 2-16:1) ⇌ triglyceride (1-16:1, 2-16:1, 3-16:1) + 1-acylglycerophosphoethanolamine (16:1)  (endoplasmic reticulum membrane)
   Genes: LRO1
   Evidence: PMID 22345606

31. PE (1-16:1, 2-18:1) diacylglycerol (1-16:1, 2-16:1) acyltransferase, ER membrane, EC 2.3.1.158
   diglyceride (1-16:1, 2-16:1) + phosphatidylethanolamine (1-16:1, 2-18:1) ⇌ triglyceride (1-16:1, 2-16:1, 3-18:1) + 1-acylglycerophosphoethanolamine (16:1)  (endoplasmic reticulum membrane)
   Genes: LRO1
   Evidence: PMID 22345606

32. PE (1-16:1, 2-16:1) diacylglycerol (1-18:0, 2-16:1) acyltransferase, ER membrane, EC 2.3.1.158
   diglyceride (1-18:0, 2-16:1) + phosphatidylethanolamine (1-16:1, 2-16:1) ⇌ triglyceride (1-18:0, 2-16:1, 3-16:1) + 1-acylglycerophosphoethanolamine (16:1)  (endoplasmic reticulum membrane)
   Genes: LRO1
   Evidence: PMID 22345606

33. PE (1-16:1, 2-18:1) diacylglycerol (1-18:0, 2-16:1) acyltransferase, ER membrane, EC 2.3.1.158
   diglyceride (1-18:0, 2-16:1) + phosphatidylethanolamine (1-16:1, 2-18:1) ⇌ triglyceride (1-18:0, 2-16:1, 3-18:1) + 1-acylglycerophosphoethanolamine (16:1)  (endoplasmic reticulum membrane)
   Genes: LRO1
   Evidence: PMID 22345606

34. PE (1-16:1, 2-16:1) diacylglycerol (1-18:1, 2-16:1) acyltransferase, ER membrane, EC 2.3.1.158
   diglyceride (1-18:1, 2-16:1) + phosphatidylethanolamine (1-16:1, 2-16:1) ⇌ triglyceride (1-18:1, 2-16:1, 3-16:1) + 1-acylglycerophosphoethanolamine (16:1)  (endoplasmic reticulum membrane)
   Genes: LRO1
   Evidence: PMID 22345606

35. PE (1-16:1, 2-18:1) diacylglycerol (1-18:1, 2-16:1) acyltransferase, ER membrane, EC 2.3.1.158
   diglyceride (1-18:1, 2-16:1) + phosphatidylethanolamine (1-16:1, 2-18:1) ⇌ triglyceride (1-18:1, 2-16:1, 3-18:1) + 1-acylglycerophosphoethanolamine (16:1)  (endoplasmic reticulum membrane)
   Genes: LRO1
   Evidence: PMID 22345606

36. PE (1-16:1, 2-16:1) diacylglycerol (1-16:0, 2-18:1) acyltransferase, ER membrane, EC 2.3.1.158
   diglyceride (1-16:0, 2-18:1) + phosphatidylethanolamine (1-16:1, 2-16:1) ⇌ triglyceride (1-16:0, 2-18:1, 3-16:1) + 1-acylglycerophosphoethanolamine (16:1)  (endoplasmic reticulum membrane)
   Genes: LRO1
   Evidence: PMID 22345606

37. PE (1-16:1, 2-18:1) diacylglycerol (1-16:0, 2-18:1) acyltransferase, ER membrane, EC 2.3.1.158
   diglyceride (1-16:0, 2-18:1) + phosphatidylethanolamine (1-16:1, 2-18:1) ⇌ triglyceride (1-16:0, 2-18:1, 3-18:1) + 1-acylglycerophosphoethanolamine (16:1)  (endoplasmic reticulum membrane)
   Genes: LRO1
   Evidence: PMID 22345606

38. PE (1-16:1, 2-16:1) diacylglycerol (1-16:1, 2-18:1) acyltransferase, ER membrane, EC 2.3.1.158
   diglyceride (1-16:1, 2-18:1) + phosphatidylethanolamine (1-16:1, 2-16:1) ⇌ triglyceride (1-16:1, 2-18:1, 3-16:1) + 1-acylglycerophosphoethanolamine (16:1)  (endoplasmic reticulum membrane)
   Genes: LRO1
   Evidence: PMID 22345606

39. PE (1-16:1, 2-18:1) diacylglycerol (1-16:1, 2-18:1) acyltransferase, ER membrane, EC 2.3.1.158
   diglyceride (1-16:1, 2-18:1) + phosphatidylethanolamine (1-16:1, 2-18:1) ⇌ triglyceride (1-16:1, 2-18:1, 3-18:1) + 1-acylglycerophosphoethanolamine (16:1)  (endoplasmic reticulum membrane)
   Genes: LRO1
   Evidence: PMID 22345606

40. PE (1-16:1, 2-16:1) diacylglycerol (1-18:0, 2-18:1) acyltransferase, ER membrane, EC 2.3.1.158
   diglyceride (1-18:0, 2-18:1) + phosphatidylethanolamine (1-16:1, 2-16:1) ⇌ triglyceride (1-18:0, 2-18:1, 3-16:1) + 1-acylglycerophosphoethanolamine (16:1)  (endoplasmic reticulum membrane)
   Genes: LRO1
   Evidence: PMID 22345606

41. PE (1-16:1, 2-18:1) diacylglycerol (1-18:0, 2-18:1) acyltransferase, ER membrane, EC 2.3.1.158
   diglyceride (1-18:0, 2-18:1) + phosphatidylethanolamine (1-16:1, 2-18:1) ⇌ triglyceride (1-18:0, 2-18:1, 3-18:1) + 1-acylglycerophosphoethanolamine (16:1)  (endoplasmic reticulum membrane)
   Genes: LRO1
   Evidence: PMID 22345606

42. PE (1-16:1, 2-16:1) diacylglycerol (1-18:1, 2-18:1) acyltransferase, ER membrane, EC 2.3.1.158
   diglyceride (1-18:1, 2-18:1) + phosphatidylethanolamine (1-16:1, 2-16:1) ⇌ triglyceride (1-18:1, 2-18:1, 3-16:1) + 1-acylglycerophosphoethanolamine (16:1)  (endoplasmic reticulum membrane)
   Genes: LRO1
   Evidence: PMID 22345606

43. PE (1-18:0, 2-16:1) diacylglycerol (1-18:1, 2-18:1) acyltransferase, ER membrane, EC 2.3.1.158
   diglyceride (1-18:1, 2-18:1) + phosphatidylethanolamine (1-18:0, 2-16:1) ⇌ triglyceride (1-18:1, 2-18:1, 3-16:1) + 1-acylglycerophosphoethanolamine (18:0)  (endoplasmic reticulum membrane)
   Genes: LRO1
   Evidence: PMID 22345606

44. PE (1-18:0, 2-16:1) diacylglycerol (1-16:0, 2-16:1) acyltransferase, ER membrane, EC 2.3.1.158
   diglyceride (1-16:0, 2-16:1) + phosphatidylethanolamine (1-18:0, 2-16:1) ⇌ triglyceride (1-16:0, 2-16:1, 3-16:1) + 1-acylglycerophosphoethanolamine (18:0)  (endoplasmic reticulum membrane)
   Genes: LRO1
   Evidence: PMID 22345606

45. PE (1-18:0, 2-18:1) diacylglycerol (1-16:0, 2-16:1) acyltransferase, ER membrane, EC 2.3.1.158
   diglyceride (1-16:0, 2-16:1) + phosphatidylethanolamine (1-18:0, 2-18:1) ⇌ triglyceride (1-16:0, 2-16:1, 3-18:1) + 1-acylglycerophosphoethanolamine (18:0)  (endoplasmic reticulum membrane)
   Genes: LRO1
   Evidence: PMID 22345606

46. PE (1-18:0, 2-16:1) diacylglycerol (1-16:1, 2-16:1) acyltransferase, ER membrane, EC 2.3.1.158
   diglyceride (1-16:1, 2-16:1) + phosphatidylethanolamine (1-18:0, 2-16:1) ⇌ triglyceride (1-16:1, 2-16:1, 3-16:1) + 1-acylglycerophosphoethanolamine (18:0)  (endoplasmic reticulum membrane)
   Genes: LRO1
   Evidence: PMID 22345606

47. PE (1-18:0, 2-18:1) diacylglycerol (1-16:1, 2-16:1) acyltransferase, ER membrane, EC 2.3.1.158
   diglyceride (1-16:1, 2-16:1) + phosphatidylethanolamine (1-18:0, 2-18:1) ⇌ triglyceride (1-16:1, 2-16:1, 3-18:1) + 1-acylglycerophosphoethanolamine (18:0)  (endoplasmic reticulum membrane)
   Genes: LRO1
   Evidence: PMID 22345606

48. PE (1-18:0, 2-16:1) diacylglycerol (1-18:0, 2-16:1) acyltransferase, ER membrane, EC 2.3.1.158
   diglyceride (1-18:0, 2-16:1) + phosphatidylethanolamine (1-18:0, 2-16:1) ⇌ triglyceride (1-18:0, 2-16:1, 3-16:1) + 1-acylglycerophosphoethanolamine (18:0)  (endoplasmic reticulum membrane)
   Genes: LRO1
   Evidence: PMID 22345606

49. PE (1-18:0, 2-18:1) diacylglycerol (1-18:0, 2-16:1) acyltransferase, ER membrane, EC 2.3.1.158
   diglyceride (1-18:0, 2-16:1) + phosphatidylethanolamine (1-18:0, 2-18:1) ⇌ triglyceride (1-18:0, 2-16:1, 3-18:1) + 1-acylglycerophosphoethanolamine (18:0)  (endoplasmic reticulum membrane)
   Genes: LRO1
   Evidence: PMID 22345606

50. PE (1-18:0, 2-16:1) diacylglycerol (1-18:1, 2-16:1) acyltransferase, ER membrane, EC 2.3.1.158
   diglyceride (1-18:1, 2-16:1) + phosphatidylethanolamine (1-18:0, 2-16:1) ⇌ triglyceride (1-18:1, 2-16:1, 3-16:1) + 1-acylglycerophosphoethanolamine (18:0)  (endoplasmic reticulum membrane)
   Genes: LRO1
   Evidence: PMID 22345606

51. PE (1-18:0, 2-18:1) diacylglycerol (1-18:1, 2-16:1) acyltransferase, ER membrane, EC 2.3.1.158
   diglyceride (1-18:1, 2-16:1) + phosphatidylethanolamine (1-18:0, 2-18:1) ⇌ triglyceride (1-18:1, 2-16:1, 3-18:1) + 1-acylglycerophosphoethanolamine (18:0)  (endoplasmic reticulum membrane)
   Genes: LRO1
   Evidence: PMID 22345606

52. PE (1-18:0, 2-16:1) diacylglycerol (1-16:0, 2-18:1) acyltransferase, ER membrane, EC 2.3.1.158
   diglyceride (1-16:0, 2-18:1) + phosphatidylethanolamine (1-18:0, 2-16:1) ⇌ triglyceride (1-16:0, 2-18:1, 3-16:1) + 1-acylglycerophosphoethanolamine (18:0)  (endoplasmic reticulum membrane)
   Genes: LRO1
   Evidence: PMID 22345606

53. PE (1-18:0, 2-18:1) diacylglycerol (1-16:0, 2-18:1) acyltransferase, ER membrane, EC 2.3.1.158
   diglyceride (1-16:0, 2-18:1) + phosphatidylethanolamine (1-18:0, 2-18:1) ⇌ triglyceride (1-16:0, 2-18:1, 3-18:1) + 1-acylglycerophosphoethanolamine (18:0)  (endoplasmic reticulum membrane)
   Genes: LRO1
   Evidence: PMID 22345606

54. PE (1-18:0, 2-16:1) diacylglycerol (1-16:1, 2-18:1) acyltransferase, ER membrane, EC 2.3.1.158
   diglyceride (1-16:1, 2-18:1) + phosphatidylethanolamine (1-18:0, 2-16:1) ⇌ triglyceride (1-16:1, 2-18:1, 3-16:1) + 1-acylglycerophosphoethanolamine (18:0)  (endoplasmic reticulum membrane)
   Genes: LRO1
   Evidence: PMID 22345606

55. PE (1-18:0, 2-18:1) diacylglycerol (1-16:1, 2-18:1) acyltransferase, ER membrane, EC 2.3.1.158
   diglyceride (1-16:1, 2-18:1) + phosphatidylethanolamine (1-18:0, 2-18:1) ⇌ triglyceride (1-16:1, 2-18:1, 3-18:1) + 1-acylglycerophosphoethanolamine (18:0)  (endoplasmic reticulum membrane)
   Genes: LRO1
   Evidence: PMID 22345606

56. PE (1-18:0, 2-16:1) diacylglycerol (1-18:0, 2-18:1) acyltransferase, ER membrane, EC 2.3.1.158
   diglyceride (1-18:0, 2-18:1) + phosphatidylethanolamine (1-18:0, 2-16:1) ⇌ triglyceride (1-18:0, 2-18:1, 3-16:1) + 1-acylglycerophosphoethanolamine (18:0)  (endoplasmic reticulum membrane)
   Genes: LRO1
   Evidence: PMID 22345606

57. PE (1-18:0, 2-18:1) diacylglycerol (1-18:0, 2-18:1) acyltransferase, ER membrane, EC 2.3.1.158
   diglyceride (1-18:0, 2-18:1) + phosphatidylethanolamine (1-18:0, 2-18:1) ⇌ triglyceride (1-18:0, 2-18:1, 3-18:1) + 1-acylglycerophosphoethanolamine (18:0)  (endoplasmic reticulum membrane)
   Genes: LRO1
   Evidence: PMID 22345606

58. PE (1-18:0, 2-18:1) diacylglycerol (1-18:1, 2-18:1) acyltransferase, ER membrane, EC 2.3.1.158
   diglyceride (1-18:1, 2-18:1) + phosphatidylethanolamine (1-18:0, 2-18:1) ⇌ triglyceride (1-18:1, 2-18:1, 3-18:1) + 1-acylglycerophosphoethanolamine (18:0)  (endoplasmic reticulum membrane)
   Genes: LRO1
   Evidence: PMID 22345606

59. PE (1-18:1, 2-18:1) diacylglycerol (1-18:1, 2-18:1) acyltransferase, ER membrane, EC 2.3.1.158
   diglyceride (1-18:1, 2-18:1) + phosphatidylethanolamine (1-18:1, 2-18:1) ⇌ triglyceride (1-18:1, 2-18:1, 3-18:1) + 1-acylglycerophosphoethanolamine (18:1)  (endoplasmic reticulum membrane)
   Genes: LRO1
   Evidence: PMID 22345606

60. PE (1-18:1, 2-16:1) diacylglycerol (1-16:0, 2-16:1) acyltransferase, ER membrane, EC 2.3.1.158
   diglyceride (1-16:0, 2-16:1) + phosphatidylethanolamine (1-18:1, 2-16:1) ⇌ triglyceride (1-16:0, 2-16:1, 3-16:1) + 1-acylglycerophosphoethanolamine (18:1)  (endoplasmic reticulum membrane)
   Genes: LRO1
   Evidence: PMID 22345606

61. PE (1-18:1, 2-18:1) diacylglycerol (1-16:0, 2-16:1) acyltransferase, ER membrane, EC 2.3.1.158
   diglyceride (1-16:0, 2-16:1) + phosphatidylethanolamine (1-18:1, 2-18:1) ⇌ triglyceride (1-16:0, 2-16:1, 3-18:1) + 1-acylglycerophosphoethanolamine (18:1)  (endoplasmic reticulum membrane)
   Genes: LRO1
   Evidence: PMID 22345606

62. PE (1-18:1, 2-16:1) diacylglycerol (1-16:1, 2-16:1) acyltransferase, ER membrane, EC 2.3.1.158
   diglyceride (1-16:1, 2-16:1) + phosphatidylethanolamine (1-18:1, 2-16:1) ⇌ triglyceride (1-16:1, 2-16:1, 3-16:1) + 1-acylglycerophosphoethanolamine (18:1)  (endoplasmic reticulum membrane)
   Genes: LRO1
   Evidence: PMID 22345606

63. PE (1-18:1, 2-18:1) diacylglycerol (1-16:1, 2-16:1) acyltransferase, ER membrane, EC 2.3.1.158
   diglyceride (1-16:1, 2-16:1) + phosphatidylethanolamine (1-18:1, 2-18:1) ⇌ triglyceride (1-16:1, 2-16:1, 3-18:1) + 1-acylglycerophosphoethanolamine (18:1)  (endoplasmic reticulum membrane)
   Genes: LRO1
   Evidence: PMID 22345606

64. PE (1-18:1, 2-16:1) diacylglycerol (1-18:0, 2-16:1) acyltransferase, ER membrane, EC 2.3.1.158
   diglyceride (1-18:0, 2-16:1) + phosphatidylethanolamine (1-18:1, 2-16:1) ⇌ triglyceride (1-18:0, 2-16:1, 3-16:1) + 1-acylglycerophosphoethanolamine (18:1)  (endoplasmic reticulum membrane)
   Genes: LRO1
   Evidence: PMID 22345606

65. PE (1-18:1, 2-18:1) diacylglycerol (1-18:0, 2-16:1) acyltransferase, ER membrane, EC 2.3.1.158
   diglyceride (1-18:0, 2-16:1) + phosphatidylethanolamine (1-18:1, 2-18:1) ⇌ triglyceride (1-18:0, 2-16:1, 3-18:1) + 1-acylglycerophosphoethanolamine (18:1)  (endoplasmic reticulum membrane)
   Genes: LRO1
   Evidence: PMID 22345606

66. PE (1-18:1, 2-16:1) diacylglycerol (1-18:1, 2-16:1) acyltransferase, ER membrane, EC 2.3.1.158
   diglyceride (1-18:1, 2-16:1) + phosphatidylethanolamine (1-18:1, 2-16:1) ⇌ triglyceride (1-18:1, 2-16:1, 3-16:1) + 1-acylglycerophosphoethanolamine (18:1)  (endoplasmic reticulum membrane)
   Genes: LRO1
   Evidence: PMID 22345606

67. PE (1-18:1, 2-18:1) diacylglycerol (1-18:1, 2-16:1) acyltransferase, ER membrane, EC 2.3.1.158
   diglyceride (1-18:1, 2-16:1) + phosphatidylethanolamine (1-18:1, 2-18:1) ⇌ triglyceride (1-18:1, 2-16:1, 3-18:1) + 1-acylglycerophosphoethanolamine (18:1)  (endoplasmic reticulum membrane)
   Genes: LRO1
   Evidence: PMID 22345606

68. PE (1-18:1, 2-16:1) diacylglycerol (1-16:0, 2-18:1) acyltransferase, ER membrane, EC 2.3.1.158
   diglyceride (1-16:0, 2-18:1) + phosphatidylethanolamine (1-18:1, 2-16:1) ⇌ triglyceride (1-16:0, 2-18:1, 3-16:1) + 1-acylglycerophosphoethanolamine (18:1)  (endoplasmic reticulum membrane)
   Genes: LRO1
   Evidence: PMID 22345606

69. PE (1-18:1, 2-18:1) diacylglycerol (1-16:0, 2-18:1) acyltransferase, ER membrane, EC 2.3.1.158
   diglyceride (1-16:0, 2-18:1) + phosphatidylethanolamine (1-18:1, 2-18:1) ⇌ triglyceride (1-16:0, 2-18:1, 3-18:1) + 1-acylglycerophosphoethanolamine (18:1)  (endoplasmic reticulum membrane)
   Genes: LRO1
   Evidence: PMID 22345606

70. PE (1-18:1, 2-16:1) diacylglycerol (1-16:1, 2-18:1) acyltransferase, ER membrane, EC 2.3.1.158
   diglyceride (1-16:1, 2-18:1) + phosphatidylethanolamine (1-18:1, 2-16:1) ⇌ triglyceride (1-16:1, 2-18:1, 3-16:1) + 1-acylglycerophosphoethanolamine (18:1)  (endoplasmic reticulum membrane)
   Genes: LRO1
   Evidence: PMID 22345606

71. PE (1-18:1, 2-18:1) diacylglycerol (1-16:1, 2-18:1) acyltransferase, ER membrane, EC 2.3.1.158
   diglyceride (1-16:1, 2-18:1) + phosphatidylethanolamine (1-18:1, 2-18:1) ⇌ triglyceride (1-16:1, 2-18:1, 3-18:1) + 1-acylglycerophosphoethanolamine (18:1)  (endoplasmic reticulum membrane)
   Genes: LRO1
   Evidence: PMID 22345606

72. PE (1-18:1, 2-16:1) diacylglycerol (1-18:0, 2-18:1) acyltransferase, ER membrane, EC 2.3.1.158
   diglyceride (1-18:0, 2-18:1) + phosphatidylethanolamine (1-18:1, 2-16:1) ⇌ triglyceride (1-18:0, 2-18:1, 3-16:1) + 1-acylglycerophosphoethanolamine (18:1)  (endoplasmic reticulum membrane)
   Genes: LRO1
   Evidence: PMID 22345606

73. PE (1-18:1, 2-18:1) diacylglycerol (1-18:0, 2-18:1) acyltransferase, ER membrane, EC 2.3.1.158
   diglyceride (1-18:0, 2-18:1) + phosphatidylethanolamine (1-18:1, 2-18:1) ⇌ triglyceride (1-18:0, 2-18:1, 3-18:1) + 1-acylglycerophosphoethanolamine (18:1)  (endoplasmic reticulum membrane)
   Genes: LRO1
   Evidence: PMID 22345606

74. PE (1-18:1, 2-16:1) diacylglycerol (1-18:1, 2-18:1) acyltransferase, ER membrane, EC 2.3.1.158
   diglyceride (1-18:1, 2-18:1) + phosphatidylethanolamine (1-18:1, 2-16:1) ⇌ triglyceride (1-18:1, 2-18:1, 3-16:1) + 1-acylglycerophosphoethanolamine (18:1)  (endoplasmic reticulum membrane)
   Genes: LRO1
   Evidence: PMID 22345606

75. PC (1-16:0, 2-16:1) diacylglycerol (1-18:1, 2-18:1) acyltransferase, ER membrane, EC 2.3.1.158
   diglyceride (1-18:1, 2-18:1) + phosphatidylcholine (1-16:0, 2-16:1) ⇌ triglyceride (1-18:1, 2-18:1, 3-16:1) + 1-acylglycerophosphocholine (16:0)  (endoplasmic reticulum membrane)
   Genes: LRO1
   Evidence: PMID 22345606

76. PC (1-16:0, 2-16:1) diacylglycerol (1-16:0, 2-16:1) acyltransferase, ER membrane, EC 2.3.1.158
   diglyceride (1-16:0, 2-16:1) + phosphatidylcholine (1-16:0, 2-16:1) ⇌ triglyceride (1-16:0, 2-16:1, 3-16:1) + 1-acylglycerophosphocholine (16:0)  (endoplasmic reticulum membrane)
   Genes: LRO1
   Evidence: PMID 22345606

77. PC (1-16:0, 2-18:1) diacylglycerol (1-16:0, 2-16:1) acyltransferase, ER membrane, EC 2.3.1.158
   diglyceride (1-16:0, 2-16:1) + phosphatidylcholine (1-16:0, 2-18:1) ⇌ triglyceride (1-16:0, 2-16:1, 3-18:1) + 1-acylglycerophosphocholine (16:0)  (endoplasmic reticulum membrane)
   Genes: LRO1
   Evidence: PMID 22345606

78. PC (1-16:0, 2-16:1) diacylglycerol (1-16:1, 2-16:1) acyltransferase, ER membrane, EC 2.3.1.158
   diglyceride (1-16:1, 2-16:1) + phosphatidylcholine (1-16:0, 2-16:1) ⇌ triglyceride (1-16:1, 2-16:1, 3-16:1) + 1-acylglycerophosphocholine (16:0)  (endoplasmic reticulum membrane)
   Genes: LRO1
   Evidence: PMID 22345606

79. PC (1-16:0, 2-18:1) diacylglycerol (1-16:1, 2-16:1) acyltransferase, ER membrane, EC 2.3.1.158
   diglyceride (1-16:1, 2-16:1) + phosphatidylcholine (1-16:0, 2-18:1) ⇌ triglyceride (1-16:1, 2-16:1, 3-18:1) + 1-acylglycerophosphocholine (16:0)  (endoplasmic reticulum membrane)
   Genes: LRO1
   Evidence: PMID 22345606

80. PC (1-16:0, 2-16:1) diacylglycerol (1-18:0, 2-16:1) acyltransferase, ER membrane, EC 2.3.1.158
   diglyceride (1-18:0, 2-16:1) + phosphatidylcholine (1-16:0, 2-16:1) ⇌ triglyceride (1-18:0, 2-16:1, 3-16:1) + 1-acylglycerophosphocholine (16:0)  (endoplasmic reticulum membrane)
   Genes: LRO1
   Evidence: PMID 22345606

81. PC (1-16:0, 2-18:1) diacylglycerol (1-18:0, 2-16:1) acyltransferase, ER membrane, EC 2.3.1.158
   diglyceride (1-18:0, 2-16:1) + phosphatidylcholine (1-16:0, 2-18:1) ⇌ triglyceride (1-18:0, 2-16:1, 3-18:1) + 1-acylglycerophosphocholine (16:0)  (endoplasmic reticulum membrane)
   Genes: LRO1
   Evidence: PMID 22345606

82. PC (1-16:0, 2-16:1) diacylglycerol (1-18:1, 2-16:1) acyltransferase, ER membrane, EC 2.3.1.158
   diglyceride (1-18:1, 2-16:1) + phosphatidylcholine (1-16:0, 2-16:1) ⇌ triglyceride (1-18:1, 2-16:1, 3-16:1) + 1-acylglycerophosphocholine (16:0)  (endoplasmic reticulum membrane)
   Genes: LRO1
   Evidence: PMID 22345606

83. PC (1-16:0, 2-18:1) diacylglycerol (1-18:1, 2-16:1) acyltransferase, ER membrane, EC 2.3.1.158
   diglyceride (1-18:1, 2-16:1) + phosphatidylcholine (1-16:0, 2-18:1) ⇌ triglyceride (1-18:1, 2-16:1, 3-18:1) + 1-acylglycerophosphocholine (16:0)  (endoplasmic reticulum membrane)
   Genes: LRO1
   Evidence: PMID 22345606

84. PC (1-16:0, 2-16:1) diacylglycerol (1-16:0, 2-18:1) acyltransferase, ER membrane, EC 2.3.1.158
   diglyceride (1-16:0, 2-18:1) + phosphatidylcholine (1-16:0, 2-16:1) ⇌ triglyceride (1-16:0, 2-18:1, 3-16:1) + 1-acylglycerophosphocholine (16:0)  (endoplasmic reticulum membrane)
   Genes: LRO1
   Evidence: PMID 22345606

85. PC (1-16:0, 2-18:1) diacylglycerol (1-16:0, 2-18:1) acyltransferase, ER membrane, EC 2.3.1.158
   diglyceride (1-16:0, 2-18:1) + phosphatidylcholine (1-16:0, 2-18:1) ⇌ triglyceride (1-16:0, 2-18:1, 3-18:1) + 1-acylglycerophosphocholine (16:0)  (endoplasmic reticulum membrane)
   Genes: LRO1
   Evidence: PMID 22345606

86. PC (1-16:0, 2-16:1) diacylglycerol (1-16:1, 2-18:1) acyltransferase, ER membrane, EC 2.3.1.158
   diglyceride (1-16:1, 2-18:1) + phosphatidylcholine (1-16:0, 2-16:1) ⇌ triglyceride (1-16:1, 2-18:1, 3-16:1) + 1-acylglycerophosphocholine (16:0)  (endoplasmic reticulum membrane)
   Genes: LRO1
   Evidence: PMID 22345606

87. PC (1-16:0, 2-18:1) diacylglycerol (1-16:1, 2-18:1) acyltransferase, ER membrane, EC 2.3.1.158
   diglyceride (1-16:1, 2-18:1) + phosphatidylcholine (1-16:0, 2-18:1) ⇌ triglyceride (1-16:1, 2-18:1, 3-18:1) + 1-acylglycerophosphocholine (16:0)  (endoplasmic reticulum membrane)
   Genes: LRO1
   Evidence: PMID 22345606

88. PC (1-16:0, 2-16:1) diacylglycerol (1-18:0, 2-18:1) acyltransferase, ER membrane, EC 2.3.1.158
   diglyceride (1-18:0, 2-18:1) + phosphatidylcholine (1-16:0, 2-16:1) ⇌ triglyceride (1-18:0, 2-18:1, 3-16:1) + 1-acylglycerophosphocholine (16:0)  (endoplasmic reticulum membrane)
   Genes: LRO1
   Evidence: PMID 22345606

89. PC (1-16:0, 2-18:1) diacylglycerol (1-18:0, 2-18:1) acyltransferase, ER membrane, EC 2.3.1.158
   diglyceride (1-18:0, 2-18:1) + phosphatidylcholine (1-16:0, 2-18:1) ⇌ triglyceride (1-18:0, 2-18:1, 3-18:1) + 1-acylglycerophosphocholine (16:0)  (endoplasmic reticulum membrane)
   Genes: LRO1
   Evidence: PMID 22345606

90. PC (1-16:0, 2-18:1) diacylglycerol (1-18:1, 2-18:1) acyltransferase, ER membrane, EC 2.3.1.158
   diglyceride (1-18:1, 2-18:1) + phosphatidylcholine (1-16:0, 2-18:1) ⇌ triglyceride (1-18:1, 2-18:1, 3-18:1) + 1-acylglycerophosphocholine (16:0)  (endoplasmic reticulum membrane)
   Genes: LRO1
   Evidence: PMID 22345606

91. PC (1-16:1, 2-18:1) diacylglycerol (1-18:1, 2-18:1) acyltransferase, ER membrane, EC 2.3.1.158
   diglyceride (1-18:1, 2-18:1) + phosphatidylcholine (1-16:1, 2-18:1) ⇌ triglyceride (1-18:1, 2-18:1, 3-18:1) + 1-acylglycerophosphocholine (16:1)  (endoplasmic reticulum membrane)
   Genes: LRO1
   Evidence: PMID 22345606

92. PC (1-16:1, 2-16:1) diacylglycerol (1-16:0, 2-16:1) acyltransferase, ER membrane, EC 2.3.1.158
   diglyceride (1-16:0, 2-16:1) + phosphatidylcholine (1-16:1, 2-16:1) ⇌ triglyceride (1-16:0, 2-16:1, 3-16:1) + 1-acylglycerophosphocholine (16:1)  (endoplasmic reticulum membrane)
   Genes: LRO1
   Evidence: PMID 22345606

93. PC (1-16:1, 2-18:1) diacylglycerol (1-16:0, 2-16:1) acyltransferase, ER membrane, EC 2.3.1.158
   diglyceride (1-16:0, 2-16:1) + phosphatidylcholine (1-16:1, 2-18:1) ⇌ triglyceride (1-16:0, 2-16:1, 3-18:1) + 1-acylglycerophosphocholine (16:1)  (endoplasmic reticulum membrane)
   Genes: LRO1
   Evidence: PMID 22345606

94. PC (1-16:1, 2-16:1) diacylglycerol (1-16:1, 2-16:1) acyltransferase, ER membrane, EC 2.3.1.158
   diglyceride (1-16:1, 2-16:1) + phosphatidylcholine (1-16:1, 2-16:1) ⇌ triglyceride (1-16:1, 2-16:1, 3-16:1) + 1-acylglycerophosphocholine (16:1)  (endoplasmic reticulum membrane)
   Genes: LRO1
   Evidence: PMID 22345606

95. PC (1-16:1, 2-18:1) diacylglycerol (1-16:1, 2-16:1) acyltransferase, ER membrane, EC 2.3.1.158
   diglyceride (1-16:1, 2-16:1) + phosphatidylcholine (1-16:1, 2-18:1) ⇌ triglyceride (1-16:1, 2-16:1, 3-18:1) + 1-acylglycerophosphocholine (16:1)  (endoplasmic reticulum membrane)
   Genes: LRO1
   Evidence: PMID 22345606

96. PC (1-16:1, 2-16:1) diacylglycerol (1-18:0, 2-16:1) acyltransferase, ER membrane, EC 2.3.1.158
   diglyceride (1-18:0, 2-16:1) + phosphatidylcholine (1-16:1, 2-16:1) ⇌ triglyceride (1-18:0, 2-16:1, 3-16:1) + 1-acylglycerophosphocholine (16:1)  (endoplasmic reticulum membrane)
   Genes: LRO1
   Evidence: PMID 22345606

97. PC (1-16:1, 2-18:1) diacylglycerol (1-18:0, 2-16:1) acyltransferase, ER membrane, EC 2.3.1.158
   diglyceride (1-18:0, 2-16:1) + phosphatidylcholine (1-16:1, 2-18:1) ⇌ triglyceride (1-18:0, 2-16:1, 3-18:1) + 1-acylglycerophosphocholine (16:1)  (endoplasmic reticulum membrane)
   Genes: LRO1
   Evidence: PMID 22345606

98. PC (1-16:1, 2-16:1) diacylglycerol (1-18:1, 2-16:1) acyltransferase, ER membrane, EC 2.3.1.158
   diglyceride (1-18:1, 2-16:1) + phosphatidylcholine (1-16:1, 2-16:1) ⇌ triglyceride (1-18:1, 2-16:1, 3-16:1) + 1-acylglycerophosphocholine (16:1)  (endoplasmic reticulum membrane)
   Genes: LRO1
   Evidence: PMID 22345606

99. PC (1-16:1, 2-18:1) diacylglycerol (1-18:1, 2-16:1) acyltransferase, ER membrane, EC 2.3.1.158
   diglyceride (1-18:1, 2-16:1) + phosphatidylcholine (1-16:1, 2-18:1) ⇌ triglyceride (1-18:1, 2-16:1, 3-18:1) + 1-acylglycerophosphocholine (16:1)  (endoplasmic reticulum membrane)
   Genes: LRO1
   Evidence: PMID 22345606

100. PC (1-16:1, 2-16:1) diacylglycerol (1-16:0, 2-18:1) acyltransferase, ER membrane, EC 2.3.1.158
   diglyceride (1-16:0, 2-18:1) + phosphatidylcholine (1-16:1, 2-16:1) ⇌ triglyceride (1-16:0, 2-18:1, 3-16:1) + 1-acylglycerophosphocholine (16:1)  (endoplasmic reticulum membrane)
   Genes: LRO1
   Evidence: PMID 22345606

101. PC (1-16:1, 2-18:1) diacylglycerol (1-16:0, 2-18:1) acyltransferase, ER membrane, EC 2.3.1.158
   diglyceride (1-16:0, 2-18:1) + phosphatidylcholine (1-16:1, 2-18:1) ⇌ triglyceride (1-16:0, 2-18:1, 3-18:1) + 1-acylglycerophosphocholine (16:1)  (endoplasmic reticulum membrane)
   Genes: LRO1
   Evidence: PMID 22345606

102. PC (1-16:1, 2-16:1) diacylglycerol (1-16:1, 2-18:1) acyltransferase, ER membrane, EC 2.3.1.158
   diglyceride (1-16:1, 2-18:1) + phosphatidylcholine (1-16:1, 2-16:1) ⇌ triglyceride (1-16:1, 2-18:1, 3-16:1) + 1-acylglycerophosphocholine (16:1)  (endoplasmic reticulum membrane)
   Genes: LRO1
   Evidence: PMID 22345606

103. PC (1-16:1, 2-18:1) diacylglycerol (1-16:1, 2-18:1) acyltransferase, ER membrane, EC 2.3.1.158
   diglyceride (1-16:1, 2-18:1) + phosphatidylcholine (1-16:1, 2-18:1) ⇌ triglyceride (1-16:1, 2-18:1, 3-18:1) + 1-acylglycerophosphocholine (16:1)  (endoplasmic reticulum membrane)
   Genes: LRO1
   Evidence: PMID 22345606

104. PC (1-16:1, 2-16:1) diacylglycerol (1-18:0, 2-18:1) acyltransferase, ER membrane, EC 2.3.1.158
   diglyceride (1-18:0, 2-18:1) + phosphatidylcholine (1-16:1, 2-16:1) ⇌ triglyceride (1-18:0, 2-18:1, 3-16:1) + 1-acylglycerophosphocholine (16:1)  (endoplasmic reticulum membrane)
   Genes: LRO1
   Evidence: PMID 22345606

105. PC (1-16:1, 2-18:1) diacylglycerol (1-18:0, 2-18:1) acyltransferase, ER membrane, EC 2.3.1.158
   diglyceride (1-18:0, 2-18:1) + phosphatidylcholine (1-16:1, 2-18:1) ⇌ triglyceride (1-18:0, 2-18:1, 3-18:1) + 1-acylglycerophosphocholine (16:1)  (endoplasmic reticulum membrane)
   Genes: LRO1
   Evidence: PMID 22345606

Subsystem: Glycerolipid metabolism